# Metabolic pathways - Camelus dromedarius (Arabian camel) (part 7 of 14)
KEGG pathway cdk01100
Organism: Camelus dromedarius (Arabian camel) (Eukaryotes > Animals > Mammals > Artiodactyla)
Genes are placed on KEGG's reference pathway by orthology. The organism may not use every step.

## Further reactions
  Malonyl-[acp] methyl ester <=> 3-Ketoglutaryl-[acp] methyl ester. Malonyl-[acp] methyl ester + Malonyl-[acyl-carrier protein] <=> 3-Ketoglutaryl-[acp] methyl ester + CO2 + Acyl-carrier protein (R10115, EC 2.3.1.179). Catalysed by 3-oxoacyl-[acyl-carrier-protein] synthase II: OXSM.
  Glutaryl-[acp] methyl ester <=> 3-Ketopimeloyl-[acp] methyl ester. Glutaryl-[acp] methyl ester + Malonyl-[acyl-carrier protein] <=> 3-Ketopimeloyl-[acp] methyl ester + CO2 + Acyl-carrier protein (R10119, EC 2.3.1.179). Catalysed by 3-oxoacyl-[acyl-carrier-protein] synthase II: OXSM.
  Uridine <=> alpha-D-Ribose 1-phosphate. Uridine + Orthophosphate <=> Uracil + alpha-D-Ribose 1-phosphate (R01876, EC 2.4.2.3). Catalysed by uridine phosphorylase: UPP2 (105093705), UPP1 (105106224).
  Riboflavin <=> FMN. ATP + Riboflavin <=> ADP + FMN (R00549, EC 2.7.1.26). Catalysed by riboflavin kinase: RFK (105087405).
  FMN <=> FAD. ATP + FMN <=> Diphosphate + FAD (R00161, EC 2.7.7.2). Catalysed by FAD synthetase: FLAD1 (105088972).
  5-Methoxy-2-methyl-3-(all-trans-polyprenyl)benzene-1,4-diol <=> 3-Demethylubiquinol. 5-Methoxy-2-methyl-3-(all-trans-polyprenyl)benzene-1,4-diol + Reduced acceptor + Oxygen <=> 3-Demethylubiquinol + Acceptor + H2O (R12067, EC 1.14.99.60). Catalysed by 3-demethoxyubiquinol 3-hydroxylase: COQ7.
  L-Cystathionine <=> L-Homocysteine. L-Cystathionine + H2O <=> L-Homocysteine + Ammonia + Pyruvate (R01286, EC 4.4.1.13). Catalysed by kynurenine---oxoglutarate transaminase / cysteine-S-conjugate beta-lyase / glutamine---phenylpyruvate transaminase: KYAT3 (105084526), KYAT1 (105092558).
  L-Homocysteine <=> L-Methionine. 5-Methyltetrahydrofolate + L-Homocysteine <=> Tetrahydrofolate + L-Methionine (R00946, EC 2.1.1.13). Catalysed by 5-methyltetrahydrofolate--homocysteine methyltransferase: MTR (105088821).
  Cob(II)yrinate a,c diamide <=> Adenosyl cobyrinate a,c diamide. 2 ATP + 2 Cob(II)yrinate a,c diamide + [Reduced NADPH---hemoprotein reductase] <=> 2 Triphosphate + 2 Adenosyl cobyrinate a,c diamide + [Oxidized NADPH---hemoprotein reductase] (R12184, EC 2.5.1.17). Catalysed by cob(I)alamin adenosyltransferase: MMAB (105105363).
  5-Carboxy-2-pentenoyl-CoA <=> (3S)-3-Hydroxyadipyl-CoA. 5-Carboxy-2-pentenoyl-CoA + H2O <=> (3S)-3-Hydroxyadipyl-CoA (R06942, EC 4.2.1.17). Catalysed by enoyl-CoA hydratase: ECHS1; enoyl-CoA hydratase / 3-hydroxyacyl-CoA dehydrogenase / 3,2-trans-enoyl-CoA isomerase: EHHADH; enoyl-CoA hydratase / long-chain 3-hydroxyacyl-CoA dehydrogenase: HADHA.
  (3S)-3-Hydroxyadipyl-CoA <=> 3-Oxoadipyl-CoA. (3S)-3-Hydroxyadipyl-CoA + NAD+ <=> 3-Oxoadipyl-CoA + NADH + H+ (R06941, EC 1.1.1.35). Catalysed by 3-hydroxyacyl-CoA dehydrogenase: HADH; enoyl-CoA hydratase / 3-hydroxyacyl-CoA dehydrogenase / 3,2-trans-enoyl-CoA isomerase: EHHADH.
  D-Fructose 6-phosphate <=> D-Mannose 6-phosphate. D-Mannose 6-phosphate <=> D-Fructose 6-phosphate (R00772, EC 5.3.1.8). Catalysed by mannose-6-phosphate isomerase: MPI (105087253).
  L-Galactose <=> L-Galactono-1,4-lactone. L-Galactose + NAD+ <=> L-Galactono-1,4-lactone + NADH + H+ (R07675, EC 1.1.1.122). Catalysed by D-threo-aldose 1-dehydrogenase: HSD17B14 (105102897).
  Oxaloacetate <=> L-Aspartate. L-Aspartate + 2-Oxoglutarate <=> Oxaloacetate + L-Glutamate (R00355, EC 2.6.1.1). Catalysed by aspartate aminotransferase, cytoplasmic: GOT1, GOT1L1; aspartate aminotransferase, mitochondrial: GOT2.
  Pyruvate <=> L-Alanine. L-Alanine + 2-Oxoglutarate <=> Pyruvate + L-Glutamate (R00258, EC 2.6.1.2). Catalysed by alanine transaminase: GPT2 (105091190), GPT (105104985).
  L-Glutamate <=> N-Acetyl-L-glutamate. Acetyl-CoA + L-Glutamate <=> CoA + N-Acetyl-L-glutamate (R00259, EC 2.3.1.1). Catalysed by N-acetylglutamate synthase: NAGS (105101048).
  7,8-Dihydroneopterin 3'-triphosphate <=> 6-Carboxy-5,6,7,8-tetrahydropterin. 7,8-Dihydroneopterin 3'-triphosphate + H2O <=> 6-Carboxy-5,6,7,8-tetrahydropterin + Acetaldehyde + Triphosphate (R09959, EC 4.1.2.50). Catalysed by 6-pyruvoyltetrahydropterin/6-carboxytetrahydropterin synthase: PTS.
  Acetate <=> Acetyl-CoA. ATP + Acetate + CoA <=> AMP + Diphosphate + Acetyl-CoA (R00235, EC 6.2.1.1). Catalysed by acetyl-CoA synthetase: ACSS2 (105084954), ACSS1 (105099846).
  2-Oxo-3-hydroxy-4-phosphobutanoate <=> O-Phospho-4-hydroxy-L-threonine. O-Phospho-4-hydroxy-L-threonine + 2-Oxoglutarate <=> 2-Oxo-3-hydroxy-4-phosphobutanoate + L-Glutamate (R05085, EC 2.6.1.52). Catalysed by phosphoserine aminotransferase: PSAT1.
  Pyridoxine phosphate <=> Pyridoxal phosphate. Pyridoxine phosphate + Oxygen <=> Hydrogen peroxide + Pyridoxal phosphate (R00278, EC 1.4.3.5). Catalysed by pyridoxamine 5'-phosphate oxidase: PNPO (105106956), 116147139, 116151610.
  Thiamin monophosphate <=> Thiamine. Thiamin monophosphate + H2O <=> Thiamine + Orthophosphate (R02135, EC 3.1.3.1, 3.1.3.2). Catalysed by alkaline phosphatase: ALPL, 105096311, 105106264, 105106356; low molecular weight phosphotyrosine protein phosphatase: ACP1 (105105780).
  Thiamine <=> Thiamin diphosphate. ATP + Thiamine <=> AMP + Thiamin diphosphate (R00619, EC 2.7.6.2). Catalysed by thiamine pyrophosphokinase: TPK1 (105094762).
  L-Tryptophan <=> Tryptamine. L-Tryptophan <=> Tryptamine + CO2 (R00685, EC 4.1.1.105, 4.1.1.28). Catalysed by aromatic-L-amino-acid/L-tryptophan decarboxylase: DDC.
  2-trans,6-trans-Farnesal <=> Farnesoic acid. 2-trans,6-trans-Farnesal + NAD+ + H2O <=> Farnesoic acid + NADH + H+ (R08146, EC 1.2.1.3). Catalysed by aldehyde dehydrogenase (NAD+): ALDH3A2, ALDH16A1, ALDH2.
  L-Threonine <=> 2-Oxobutanoate. L-Threonine <=> 2-Oxobutanoate + Ammonia (R00996, EC 4.3.1.19). Catalysed by L-serine/L-threonine ammonia-lyase: SDSL (105104927), SDS (105104928).
  L-Cystathionine <=> L-Cysteine. L-Cystathionine + H2O <=> L-Cysteine + Ammonia + 2-Oxobutanoate (R01001, EC 4.4.1.1). Catalysed by cystathionine gamma-lyase: CTH (105096636).
  L-Tyrosine <=> Tyramine. L-Tyrosine <=> Tyramine + CO2 (R00736, EC 4.1.1.28). Catalysed by aromatic-L-amino-acid/L-tryptophan decarboxylase: DDC.
  Ammonia <=> L-Glutamine. ATP + L-Glutamate + Ammonia <=> ADP + Orthophosphate + L-Glutamine (R00253, EC 6.3.1.2). Catalysed by glutamine synthetase: GLUL (105096240).
  (2R)-3-Sulfolactate <=> 3-Sulfopyruvate. (2R)-3-Sulfolactate + NAD+ <=> 3-Sulfopyruvate + NADH + H+ (R07136, EC 1.1.1.37). Catalysed by malate dehydrogenase: MDH1; malate dehydrogenase: MDH2.
  N-Acetylornithine <=> L-Ornithine. N-Acetylornithine + H2O <=> Acetate + L-Ornithine (R00669, EC 3.5.1.14). Catalysed by aminoacylase: ACY1 (105093821).
  L-Aspartate <=> beta-Alanine. L-Aspartate <=> beta-Alanine + CO2 (R00489, EC 4.1.1.11, 4.1.1.15). Catalysed by glutamate decarboxylase: 105089013, GAD1, GAD2; sulfinoalanine decarboxylase / aspartate 1-decarboxylase: GADL1 (105087211), CSAD (105094575).
  Acetoacetate <=> (R)-3-Hydroxybutanoate. (R)-3-Hydroxybutanoate + NAD+ <=> Acetoacetate + NADH + H+ (R01361, EC 1.1.1.30). Catalysed by 3-hydroxybutyrate dehydrogenase: BDH1 (105101274).
  Sarcosine <=> Glycine. Sarcosine + H2O + Oxygen <=> Glycine + Formaldehyde + Hydrogen peroxide (R00610, EC 1.5.3.1). Catalysed by sarcosine oxidase / L-pipecolate oxidase: PIPOX (105088162).
  L-Serine <=> Pyruvate. L-Serine <=> Pyruvate + Ammonia (R00220, EC 4.3.1.17, 4.3.1.19). Catalysed by L-serine/L-threonine ammonia-lyase: SDSL, SDS.
  Spermine <=> 3-Aminopropanal. Spermine + Oxygen + H2O <=> Spermidine + 3-Aminopropanal + Hydrogen peroxide (R09076, EC 1.5.3.16). Catalysed by spermine oxidase: SMOX (105096013).
  3-Aminopropanal <=> beta-Alanine. 3-Aminopropanal + NAD+ + H2O <=> beta-Alanine + NADH + H+ (R00904, EC 1.2.1.3, 1.2.1.5). Catalysed by aldehyde dehydrogenase (NAD+): ALDH3A2, ALDH16A1, ALDH2; aldehyde dehydrogenase (NAD(P)+): ALDH3A1 (105085091), ALDH3B1 (105104409), 105104411; aldehyde dehydrogenase family 9 member A1: ALDH9A1; aldehyde dehydrogenase family 7 member A1: ALDH7A1.
  Caffeine <=> 1,7-Dimethylxanthine. Caffeine + NADPH + Oxygen + H+ <=> 1,7-Dimethylxanthine + NADP+ + Formaldehyde + H2O (R07939, EC 1.14.14.1). Catalysed by cytochrome P450 family 1 subfamily A2: 105087261.
  dTDP-glucose <=> dTDP-4-oxo-6-deoxy-D-glucose. dTDP-glucose <=> dTDP-4-oxo-6-deoxy-D-glucose + H2O (R06513, EC 4.2.1.46). Catalysed by dTDP-glucose 4,6-dehydratase: 105089211.
  N-Acetyl-alpha-D-galactosamine 1-phosphate <=> UDP-N-acetyl-D-galactosamine. UTP + N-Acetyl-alpha-D-galactosamine 1-phosphate <=> Diphosphate + UDP-N-acetyl-D-galactosamine (R10183, EC 2.7.7.83). Catalysed by UDP-N-acetylglucosamine/UDP-N-acetylgalactosamine diphosphorylase: UAP1, UAP1L1.
  Glycerone <=> Glycerone phosphate. ATP + Glycerone <=> ADP + Glycerone phosphate (R01011, EC 2.7.1.29). Catalysed by triose/dihydroxyacetone kinase / FAD-AMP lyase (cyclizing): TKFC (105094884).
  L-Arginine <=> Agmatine. L-Arginine <=> Agmatine + CO2 (R00566, EC 4.1.1.19). Catalysed by arginine decarboxylase: AZIN2 (105085776).
  (S)-Malate <=> Pyruvate + CO2. (S)-Malate + NADP+ <=> Pyruvate + CO2 + NADPH + H+ (R00216, EC 1.1.1.40). Catalysed by malate dehydrogenase (oxaloacetate-decarboxylating)(NADP+): ME1 (105089251), ME3 (105097928).
  Sulfate <=> Adenylyl sulfate. ATP + Sulfate <=> Diphosphate + Adenylyl sulfate (R00529, EC 2.7.7.4). Catalysed by 3'-phosphoadenosine 5'-phosphosulfate synthase: PAPSS2 (105088960), PAPSS1 (105105284).
  Adenylyl sulfate <=> 3'-Phosphoadenylyl sulfate. ATP + Adenylyl sulfate <=> ADP + 3'-Phosphoadenylyl sulfate (R00509, EC 2.7.1.25). Catalysed by 3'-phosphoadenosine 5'-phosphosulfate synthase: PAPSS2, PAPSS1.
  [Lipoyl-carrier protein E2]-N6-octanoyl-L-lysine <=> Enzyme N6-(dihydrolipoyl)lysine. [Lipoyl-carrier protein E2]-N6-octanoyl-L-lysine + [Fe-S] cluster scaffold protein carrying a [4Fe-4S]2+ cluster + 2 S-Adenosyl-L-methionine + 2 Reduced [2Fe-2S] ferredoxin + 8 H+ <=> Enzyme N6-(dihydrolipoyl)lysine + [Fe-S] cluster scaffold protein + 2 Hydrogen sulfide + 4 Fe2+ + 2 L-Methionine + 2 5'-Deoxyadenosine + 2 Oxidized [2Fe-2S] ferredoxin (R12423, EC 2.8.1.8). Catalysed by lipoyl synthase: LIAS.
  2,5-Dioxopentanoate <=> 2-Oxoglutarate. 2,5-Dioxopentanoate + NADP+ + H2O <=> 2-Oxoglutarate + NADPH + H+ (R00264, EC 1.2.1.3). Catalysed by aldehyde dehydrogenase (NAD+): ALDH3A2, ALDH16A1, ALDH2.
  Phenylpyruvate <=> L-Phenylalanine. L-Phenylalanine + 2-Oxoglutarate <=> Phenylpyruvate + L-Glutamate (R00694, EC 2.6.1.1, 2.6.1.5). Catalysed by tyrosine aminotransferase: TAT; aspartate aminotransferase, cytoplasmic: GOT1, GOT1L1; aspartate aminotransferase, mitochondrial: GOT2.
  alpha-D-Glucose 6-phosphate <=> D-Glucose 1-phosphate. D-Glucose 1-phosphate <=> alpha-D-Glucose 6-phosphate (R00959, EC 5.4.2.2). Catalysed by phosphoglucomutase: PGM1; phosphoglucomutase / phosphopentomutase: PGM2 (105106039).
  L-Glutamate 5-semialdehyde <=> L-Glutamate. L-Glutamate 5-semialdehyde + NADP+ + H2O <=> L-Glutamate + NADPH + H+ (R13148, EC 1.2.1.88). Catalysed by 1-pyrroline-5-carboxylate dehydrogenase: ALDH4A1 (105103987).
  D-Mannose 6-phosphate <=> 3-Deoxy-D-glycero-D-galacto-non-2-ulopyranosonate 9-phosphate. Phosphoenolpyruvate + D-Mannose 6-phosphate + H2O <=> 3-Deoxy-D-glycero-D-galacto-non-2-ulopyranosonate 9-phosphate + Orthophosphate (R11439, EC 2.5.1.132). Catalysed by sialic acid synthase: NANS.
  3-Deoxy-D-glycero-D-galacto-non-2-ulopyranosonate <=> CMP-3-deoxy-D-glycero-D-galacto-non-2-ulopyranosonate. CTP + 3-Deoxy-D-glycero-D-galacto-non-2-ulopyranosonate <=> Diphosphate + CMP-3-deoxy-D-glycero-D-galacto-non-2-ulopyranosonate (R11441, EC 2.7.7.92). Catalysed by N-acylneuraminate/3-deoxy-D-glycero-D-galacto-nononate cytidylyltransferase: CMAS.
  UDP-glucuronate <=> UDP-D-xylose. UDP-glucuronate <=> UDP-D-xylose + CO2 (R01384, EC 4.1.1.35). Catalysed by UDP-glucuronate decarboxylase: UXS1 (105099092).
  myo-Inositol <=> D-Glucuronate. myo-Inositol + Oxygen <=> D-Glucuronate + H2O (R01184, EC 1.13.99.1). Catalysed by inositol oxygenase: MIOX (105090349).
  N-Acetyl-D-glucosamine <=> N-Acetyl-D-glucosamine 6-phosphate. ATP + N-Acetyl-D-glucosamine <=> ADP + N-Acetyl-D-glucosamine 6-phosphate (R01201, EC 2.7.1.59). Catalysed by N-acetylglucosamine kinase: NAGK (105102108).
  L-Ornithine <=> Putrescine. L-Ornithine <=> Putrescine + CO2 (R00670, EC 4.1.1.17). Catalysed by ornithine decarboxylase: 105085829, ODC1 (105091243).
  Lc3Cer <=> Paragloboside. UDP-D-galactose + Lc3Cer <=> UDP + Paragloboside (R05977, EC 2.4.1.275, 2.4.1.-). Catalysed by beta-1,4-galactosyltransferase 1: B4GALT1; beta-1,4-galactosyltransferase 2: B4GALT2; beta-1,4-galactosyltransferase 3: B4GALT3; beta-1,4-galactosyltransferase 4: B4GALT4 (105090333).
  Hexadecanoic acid <=> Palmitoyl-CoA. ATP + Hexadecanoic acid + CoA <=> AMP + Palmitoyl-CoA + Diphosphate (R01280, EC 6.2.1.3). Catalysed by long-chain-fatty-acid---CoA ligase: ACSL1 (105084436), ACSL6 (105090001), ACSL5 (105091694), ACSL4 (105093185), ACSL3 (105106978); long-chain-fatty-acid---CoA ligase: ACSBG2 (105091767), ACSBG1 (105092225).
  Ubiquinone + NADH + H+ => Ubiquinol + NAD+. Ubiquinone + NADH + H+ + 4 H+ <=> Ubiquinol + NAD+ + 4 H+ (R11945, EC 7.1.1.2). Catalysed by NADH-ubiquinone oxidoreductase chain 1: ND1 (5618953); NADH-ubiquinone oxidoreductase chain 2: ND2 (5618961); NADH-ubiquinone oxidoreductase chain 3: ND3 (5618962); NADH-ubiquinone oxidoreductase chain 4: ND4 (5618958); NADH-ubiquinone oxidoreductase chain 4L: ND4L (5618955); NADH-ubiquinone oxidoreductase chain 5: ND5 (5618957); NADH-ubiquinone oxidoreductase chain 6: ND6 (5618963); NADH dehydrogenase (ubiquinone) Fe-S protein 1: NDUFS1 (105099258); NADH dehydrogenase (ubiquinone) Fe-S protein 2: NDUFS2 (105100106); NADH dehydrogenase (ubiquinone) Fe-S protein 3: NDUFS3 (105106884); NADH dehydrogenase (ubiquinone) Fe-S protein 7: NDUFS7 (105104129); NADH dehydrogenase (ubiquinone) Fe-S protein 8: NDUFS8 (105104408), 116147839, 116147841; NADH dehydrogenase (ubiquinone) flavoprotein 1: NDUFV1 (105104414); NADH dehydrogenase (ubiquinone) flavoprotein 2: NDUFV2 (105086491).
  Ubiquinone + Succinate <=> Ubiquinol + Fumarate (R13223, EC 1.3.5.1). Catalysed by succinate dehydrogenase (ubiquinone) flavoprotein subunit: SDHA; succinate dehydrogenase (ubiquinone) iron-sulfur subunit: SDHB.
  D-Ribose 5-phosphate <=> 5-Phospho-alpha-D-ribose 1-diphosphate. ATP + D-Ribose 5-phosphate <=> AMP + 5-Phospho-alpha-D-ribose 1-diphosphate (R01049, EC 2.7.6.1). Catalysed by ribose-phosphate pyrophosphokinase: PRPS1L1 (105092888), PRPS1 (105095425), PRPS2 (105100604).
  (Glc)3 (GlcNAc)2 (Man)9 (PP-Dol)1 + Protein asparagine <=> Dolichyl diphosphate + (Glc)3 (GlcNAc)2 (Man)9 (Asn)1. Protein asparagine + G00008 <=> Dolichyl diphosphate + G00009 (R05976, EC 2.4.99.18). Catalysed by dolichyl-diphosphooligosaccharide---protein glycosyltransferase subunit 4: OST4 (105098524), 116149545; dolichyl-diphosphooligosaccharide---protein glycosyltransferase: STT3B (105087201), STT3A (105094455); dolichyl-diphosphooligosaccharide---protein glycosyltransferase subunit 1 (ribophorin I): RPN1 (105090118); dolichyl-diphosphooligosaccharide---protein glycosyltransferase subunit 2 (ribophorin II): RPN2 (105084991); dolichyl-diphosphooligosaccharide---protein glycosyltransferase subunit DAD1/OST2: DAD1 (105096963); dolichyl-diphosphooligosaccharide---protein glycosyltransferase subunit DDOST/WBP1: DDOST (105088856).
  ADP + Orthophosphate <=> ATP + H2O. ATP + H2O <=> ADP + Orthophosphate (R00086, EC 3.6.1.15, 3.6.1.5, 3.6.1.-). Catalysed by adenosinetriphosphatase: ENTPD2 (105106206); apyrase: ENTPD1 (105084264), ENTPD3 (105084627), ENTPD8 (105105103); nucleoside-triphosphatase: NTPCR (105091195).
  Malonyl-[acyl-carrier protein] + Hexadecanoyl-[acp] <=> 3-Oxostearoyl-[acp]. Hexadecanoyl-[acp] + Malonyl-[acyl-carrier protein] <=> 3-Oxostearoyl-[acp] + Acyl-carrier protein + CO2 (R07762, EC 2.3.1.179, 2.3.1.199). Catalysed by 3-oxoacyl-[acyl-carrier-protein] synthase II: OXSM; elongation of very long chain fatty acids protein 6: ELOVL6 (105089906).
  Tetradecanoyl-[acp] <=> Tetradecanoic acid. Tetradecanoyl-[acp] + H2O <=> Acyl-carrier protein + Tetradecanoic acid (R08159, EC 3.1.2.14). Catalysed by fatty acid synthase, animal type: FASN.
  Hexadecanoyl-[acp] <=> Hexadecanoic acid. Hexadecanoyl-[acp] + H2O <=> Acyl-carrier protein + Hexadecanoic acid (R01706, EC 2.3.1.85). Catalysed by fatty acid synthase, animal type: FASN.
  Hexadecanoic acid <=> Palmitoyl-CoA. Palmitoyl-CoA + H2O <=> CoA + Hexadecanoic acid (R01274, EC 3.1.2.2, 3.1.2.22). Catalysed by acyl-coenzyme A thioesterase 1/2/4: ACOT2 (105086124), ACOT4 (105086252); palmitoyl-protein thioesterase: PPT2 (105090849), PPT1 (105103370); acyl-coenzyme A thioesterase 7: ACOT7 (105104722).
  Palmitoyl-CoA + Retinol <=> CoA + Retinyl palmitate (R02367, EC 2.3.1.76). Catalysed by diacylglycerol O-acyltransferase 1: DGAT1; diacylglycerol O-acyltransferase 2-like protein 4: AWAT2 (105087992).
  Links Retinyl palmitate and Hexadecanoic acid + Retinol. Retinyl palmitate + H2O <=> Retinol + Hexadecanoic acid (R02368, EC 3.1.1.-). Catalysed by patatin-like phospholipase domain-containing protein 4: PNPLA4 (105086566).
  Retinol <=> Retinal. Retinol + NAD+ <=> Retinal + NADH + H+ (R02124, EC 1.1.1.1, 1.1.1.105). Catalysed by S-(hydroxymethyl)glutathione dehydrogenase / alcohol dehydrogenase: ADH5 (105089539); retinol dehydrogenase / 3alpha-hydroxysteroid dehydrogenase: DHRS9; retinol dehydrogenase 16: RDH16 (105098298); 17beta-estradiol 17-dehydrogenase / all-trans-retinol dehydrogenase (NAD+) / 3alpha(17beta)-hydroxysteroid dehydrogenase (NAD+): 105096750; alcohol dehydrogenase 1/7: 105089543; alcohol dehydrogenase 6: ADH6 (105089541); alcohol dehydrogenase 4: ADH4 (105089540); all-trans-retinol dehydrogenase (NAD+): 105097050; dehydrogenase/reductase SDR family member 7C: DHRS7C (105099001).
  Retinal <=> beta-Carotene. beta-Carotene + Oxygen <=> 2 Retinal (R00032, EC 1.13.11.63). Catalysed by beta-carotene 15,15'-dioxygenase: BCO1 (105089436).
  Retinal <=> Retinoate. Retinal + NAD+ + H2O <=> Retinoate + NADH + H+ (R02123, EC 1.2.1.36). Catalysed by retinal dehydrogenase: 105088595, ALDH1A2 (105088658), ALDH1A3 (105093453), ALDH1A1 (105106124).
  Retinoate <=> all-trans-4-Hydroxyretinoic acid. Retinoate + [Reduced NADPH---hemoprotein reductase] + Oxygen <=> all-trans-4-Hydroxyretinoic acid + [Oxidized NADPH---hemoprotein reductase] + H2O (R08392, EC 1.14.14.1, 1.14.14.-). Catalysed by cytochrome P450 family 1 subfamily A1: 105087262; cytochrome P450 family 1 subfamily A2: 105087261; cytochrome P450 family 2 subfamily A: 105093359; cytochrome P450 family 2 subfamily B: 105093362, 105093363; cytochrome P450 family 2 subfamily C: 105084249, 105084251, 105084253, 105084254, 105084313; cytochrome P450 family 2 subfamily S1: 105093399; cytochrome P450 family 2 subfamily W1: 105105873; cytochrome P450 family 3 subfamily A: 105099349, 105099350; cytochrome P450 family 26 subfamily A: 105084236; cytochrome P450 family 26 subfamily B: 105101462; cytochrome P450 family 26 subfamily C: 105084365.
  Retinal <=> Retinoate. Retinal + Oxygen + H2O <=> Retinoate + Hydrogen peroxide (R02125, EC 1.2.3.1). Catalysed by aldehyde oxidase: 105099168, 105099169, 105099170.
  Links Retinol and Retinyl ester. Acyl-CoA + Retinol <=> CoA + Retinyl ester (R02366, EC 2.3.1.76). Catalysed by diacylglycerol O-acyltransferase 1: DGAT1; diacylglycerol O-acyltransferase 2-like protein 4: AWAT2.
  Links Retinyl ester and 11-cis-Retinol. Retinyl ester + H2O <=> 11-cis-Retinol + Fatty acid (R08388, EC 3.1.1.64). Catalysed by retinoid isomerohydrolase / lutein isomerase: RPE65 (105096629).
  11-cis-Retinol <=> 11-cis-Retinyl palmitate. Palmitoyl-CoA + 11-cis-Retinol <=> CoA + 11-cis-Retinyl palmitate (R08381, EC 2.3.1.76). Catalysed by diacylglycerol O-acyltransferase 1: DGAT1.
  11-cis-Retinol <=> 11-cis-Retinyl palmitate. Palmitoylphosphatidylcholine + 11-cis-Retinol <=> 11-cis-Retinyl palmitate + 2-Acyl-sn-glycero-3-phosphocholine (R08389, EC 2.3.1.135). Catalysed by phosphatidylcholine-retinol O-acyltransferase: LRAT (105089285).
  Retinol <=> Retinal. Retinol + NADP+ <=> Retinal + NADPH + H+ (R08379, EC 1.1.1.300, 1.1.1.-). Catalysed by short-chain dehydrogenase/reductase 3: DHRS3 (105107044); dehydrogenase/reductase SDR family member 4: 105102407; retinol dehydrogenase 8: RDH8 (105087651); retinol dehydrogenase 10: RDH10 (105088553); retinol dehydrogenase 11: RDH11 (105086165); retinol dehydrogenase 12: RDH12 (105086164); retinol dehydrogenase 13: RDH13 (105098733).
  Links Retinol and Retinyl ester. Phosphatidylcholine + Retinol <=> 2-Acyl-sn-glycero-3-phosphocholine + Retinyl ester (R08387, EC 2.3.1.135). Catalysed by phosphatidylcholine-retinol O-acyltransferase: LRAT.
  CoA <=> Acyl-carrier protein. CoA + Apo-[acyl-carrier protein] <=> Adenosine 3',5'-bisphosphate + Acyl-carrier protein (R01625, EC 2.7.8.-). Catalysed by 4'-phosphopantetheinyl transferase: AASDHPPT (105095415).
  Pantetheine 4'-phosphate <=> Dephospho-CoA. Dephospho-CoA + H2O <=> Pantetheine 4'-phosphate + AMP (R03036, EC 3.6.1.9). Catalysed by ectonucleotide pyrophosphatase/phosphodiesterase family member 1/3: ENPP3 (105096341), ENPP1 (105096342).
  Acetyl-CoA <=> Malonyl-CoA. Malonyl-CoA <=> Acetyl-CoA + CO2 (R00233, EC 4.1.1.9). Catalysed by malonyl-CoA decarboxylase: MLYCD (105089447).
  Malonyl-CoA <=> Very-long-chain 3-oxoacyl-CoA. Very-long-chain acyl-CoA + Malonyl-CoA <=> Very-long-chain 3-oxoacyl-CoA + CO2 + CoA (R10825, EC 2.3.1.199). Catalysed by elongation of very long chain fatty acids protein 6: ELOVL6; elongation of very long chain fatty acids protein 2: ELOVL2 (105102078); elongation of very long chain fatty acids protein 5: ELOVL5 (105099539); elongation of very long chain fatty acids protein 1: ELOVL1 (105090906); elongation of very long chain fatty acids protein 3: ELOVL3 (105084349); elongation of very long chain fatty acids protein 4: ELOVL4 (105104040); elongation of very long chain fatty acids protein 7: ELOVL7 (105084728).
  Acetoacetyl-CoA <=> Acetoacetate. Succinyl-CoA + Acetoacetate <=> Succinate + Acetoacetyl-CoA (R00410, EC 2.8.3.5). Catalysed by 3-oxoacid CoA-transferase: 105106646, OXCT1 (105106980).
  Acetoacetyl-CoA <=> Acetoacetate. ATP + Acetoacetate + CoA <=> AMP + Diphosphate + Acetoacetyl-CoA (R01357, EC 6.2.1.16). Catalysed by acetoacetyl-CoA synthetase: AACS (105094344).
  Cholesterol <=> Cholesterol sulfate. Cholesterol + Sulfate <=> Cholesterol sulfate + H2O (R08941, EC 3.1.6.2). Catalysed by steryl-sulfatase: STS (105086567).
  Cholesterol <=> Cholesterol sulfate. Cholesterol + 3'-Phosphoadenylyl sulfate <=> Cholesterol sulfate + Adenosine 3',5'-bisphosphate (R08977, EC 2.8.2.2). Catalysed by alcohol sulfotransferase: SULT2B1 (105102909).
  3alpha,7alpha-Dihydroxy-5beta-cholestane <=> 3alpha,7alpha,12alpha-Trihydroxy-5beta-cholestane. 3alpha,7alpha-Dihydroxy-5beta-cholestane + [Reduced NADPH---hemoprotein reductase] + Oxygen <=> 3alpha,7alpha,12alpha-Trihydroxy-5beta-cholestane + [Oxidized NADPH---hemoprotein reductase] + H2O (R07204, EC 1.14.14.139). Catalysed by sterol 12-alpha-hydroxylase: 105084606.
  Chenodeoxycholoyl-CoA <=> Chenodeoxycholate. Chenodeoxycholoyl-CoA + AMP + Diphosphate <=> Chenodeoxycholate + CoA + ATP (R08743, EC 6.2.1.7). Catalysed by solute carrier family 27 (fatty acid transporter), member 5: SLC27A5.
  Episterol <=> 5,7,24(28)-Ergostatrienol. Episterol + 2 Ferrocytochrome b5 + Oxygen + 2 H+ <=> 5,7,24(28)-Ergostatrienol + 2 Ferricytochrome b5 + 2 H2O (R07505). Catalysed by Delta7-sterol 5-desaturase: SC5D.
  24-Methylenecholesterol <=> 24-epi-Campesterol. 24-Methylenecholesterol + NADPH + H+ <=> 24-epi-Campesterol + NADP+ (R11096, EC 1.3.1.-). Catalysed by Delta24-sterol reductase: DHCR24.
  beta-Alanine <=> beta-Alanyl-L-lysine. ATP + L-Lysine + beta-Alanine <=> ADP + Orthophosphate + beta-Alanyl-L-lysine (R00910, EC 6.3.2.11). Catalysed by carnosine synthase: CARNS1 (105104426).
  beta-Alanine <=> Carnosine. ATP + L-Histidine + beta-Alanine <=> ADP + Orthophosphate + Carnosine (R01164, EC 6.3.2.11). Catalysed by carnosine synthase: CARNS1.
  Carnosine <=> beta-Alanyl-N(pi)-methyl-L-histidine. S-Adenosyl-L-methionine + Carnosine <=> S-Adenosyl-L-homocysteine + beta-Alanyl-N(pi)-methyl-L-histidine (R02144, EC 2.1.1.22). Catalysed by carnosine N-methyltransferase: CARNMT1 (105106152).
  beta-Alanine <=> Carnosine. Carnosine + H2O <=> beta-Alanine + L-Histidine (R01166, EC 3.4.13.18, 3.4.13.20). Catalysed by beta-Ala-His dipeptidase: CNDP1 (105105074); cytosolic nonspecific dipeptidase: CNDP2 (105105096).
  beta-Alanine + N(pi)-Methyl-L-histidine <=> beta-Alanyl-N(pi)-methyl-L-histidine. ATP + N(pi)-Methyl-L-histidine + beta-Alanine <=> ADP + Orthophosphate + beta-Alanyl-N(pi)-methyl-L-histidine (R03286, EC 6.3.2.11). Catalysed by carnosine synthase: CARNS1.
  beta-Alanine + N(pi)-Methyl-L-histidine <=> beta-Alanyl-N(pi)-methyl-L-histidine. beta-Alanyl-N(pi)-methyl-L-histidine + H2O <=> beta-Alanine + N(pi)-Methyl-L-histidine (R03288, EC 3.4.13.20). Catalysed by beta-Ala-His dipeptidase: CNDP1.
  3-Oxopropanoate <=> beta-Alanine. beta-Alanine + 2-Oxoglutarate <=> 3-Oxopropanoate + L-Glutamate (R00908, EC 2.6.1.19). Catalysed by 4-aminobutyrate aminotransferase / (S)-3-amino-2-methylpropionate transaminase: ABAT.
  Propanoyl-CoA <=> (S)-Methylmalonyl-CoA. (S)-Methylmalonyl-CoA <=> Propanoyl-CoA + CO2 (R00923, EC 4.1.1.-). Catalysed by ethylmalonyl-CoA/methylmalonyl-CoA decarboxylase: ECHDC1 (105096326).
  Methylmalonate <=> (R)-Methylmalonyl-CoA. Methylmalonate + CoA + ATP <=> (R)-Methylmalonyl-CoA + AMP + Diphosphate (R03383, EC 6.2.1.-). Catalysed by malonyl-CoA/methylmalonyl-CoA synthetase: ACSF3 (105104336).
  Propanoyl-CoA <=> 2-Methylacetoacetyl-CoA. Propanoyl-CoA + Acetyl-CoA <=> CoA + 2-Methylacetoacetyl-CoA (R00927, EC 2.3.1.16). Catalysed by acetyl-CoA acyltransferase 2: ACAA2; acetyl-CoA acyltransferase: HADHB; acetyl-CoA acyltransferase 1: ACAA1.
  Propanoyl-CoA <=> Enzyme N6-(S-propyldihydrolipoyl)lysine. Propanoyl-CoA + Enzyme N6-(dihydrolipoyl)lysine <=> CoA + Enzyme N6-(S-propyldihydrolipoyl)lysine (R10998, EC 2.3.1.168). Catalysed by 2-oxoisovalerate dehydrogenase E2 component (dihydrolipoyl transacylase): DBT.
  2,5-Dichloro-4-oxohex-2-enedioate <=> 2,5-Dichloro-carboxymethylenebut-2-en-4-olide. 2,5-Dichloro-carboxymethylenebut-2-en-4-olide + H2O <=> 2,5-Dichloro-4-oxohex-2-enedioate (R06835, EC 3.1.1.45). Catalysed by carboxymethylenebutenolidase: CMBL (105090625).
  L-Glutamate <=> L-Glutamine. L-Glutamine + H2O <=> L-Glutamate + Ammonia (R00256, EC 3.5.1.2, 6.3.5.5). Catalysed by glutaminase: GLS2 (105086356), GLS (105088784); carbamoyl-phosphate synthase / aspartate carbamoyltransferase / dihydroorotase: CAD.
  2-Oxoglutaramate <=> 2-Oxoglutarate. 2-Oxoglutaramate + H2O <=> 2-Oxoglutarate + Ammonia (R00269, EC 3.5.1.3). Catalysed by omega-amidase: NIT2 (105087731).
  L-Glutamate <=> (S)-1-Pyrroline-5-carboxylate. (S)-1-Pyrroline-5-carboxylate + NAD+ + 2 H2O <=> L-Glutamate + NADH + H+ (R00707, EC 1.2.1.88). Catalysed by 1-pyrroline-5-carboxylate dehydrogenase: ALDH4A1.
  2-Oxoglutarate <=> L-Glutamate. L-Glutamate + NAD+ + H2O <=> 2-Oxoglutarate + Ammonia + NADH + H+ (R00243, EC 1.4.1.3). Catalysed by glutamate dehydrogenase (NAD(P)+): 105086657, GLUD1.
  Glycine + 2-Oxoglutarate <=> Glyoxylate + L-Glutamate. Glycine + H2O + Oxygen <=> Glyoxylate + Ammonia + Hydrogen peroxide (R00366, EC 1.4.3.3). Catalysed by D-amino-acid oxidase: DAO (105105351).
  Glyoxylate <=> Glycolate. Glycolate + NADP+ <=> Glyoxylate + NADPH + H+ (R00465, EC 1.1.1.79). Catalysed by glyoxylate/hydroxypyruvate reductase: GRHPR.
  Glyoxylate <=> (4R)-4-Hydroxy-2-oxoglutarate. (4R)-4-Hydroxy-2-oxoglutarate <=> Pyruvate + Glyoxylate (R00471, EC 4.1.3.16). Catalysed by 4-hydroxy-2-oxoglutarate aldolase: HOGA1 (105084288).
  (4R)-4-Hydroxy-2-oxoglutarate <=> L-erythro-4-Hydroxyglutamate. L-erythro-4-Hydroxyglutamate + 2-Oxoglutarate <=> (4R)-4-Hydroxy-2-oxoglutarate + L-Glutamate (R05052, EC 2.6.1.1). Catalysed by aspartate aminotransferase, cytoplasmic: GOT1, GOT1L1; aspartate aminotransferase, mitochondrial: GOT2.
  L-erythro-4-Hydroxyglutamate <=> L-1-Pyrroline-3-hydroxy-5-carboxylate. L-1-Pyrroline-3-hydroxy-5-carboxylate + NAD+ + 2 H2O <=> L-erythro-4-Hydroxyglutamate + NADH + H+ (R04444, EC 1.2.1.88). Catalysed by 1-pyrroline-5-carboxylate dehydrogenase: ALDH4A1.
  L-erythro-4-Hydroxyglutamate <=> L-1-Pyrroline-3-hydroxy-5-carboxylate. L-1-Pyrroline-3-hydroxy-5-carboxylate + NADP+ + 2 H2O <=> L-erythro-4-Hydroxyglutamate + NADPH + H+ (R04445, EC 1.2.1.88). Catalysed by 1-pyrroline-5-carboxylate dehydrogenase: ALDH4A1.
